# De Novo Triacylglycerol Biosynthesis TG(21:0/13:0/i-15:0) (SMP0102150, PW103190)

Organism: Mus musculus
Category: Metabolic

## Summary
A triglyceride (TG, triacylglycerol, TAG, or triacylglyceride) is an ester derived from glycerol and three fatty acids. Triglycerides are the main constituents of body fat in humans and other animals, as well as vegetable fat. They are also present in the blood to enable the bidirectional transference of adipose fat and blood glucose from the liver, and are a major component of human skin oils (Wikipedia). De novo biosynthesis of triglycerides is also known as the phosphatidic acid pathway, and it is mainly associated with the liver and adipose tissue. All membrane-localized enzymes are coloured dark green in the image. First, dihydroxyacetone phosphate (or glycerone phosphate) from glycolysis is used by the cytosolic enzyme glycerol-3-phosphate dehydrogenase [NAD(+)] to synthesize sn-glycerol 3-phosphate. Second, the mitochondrial outer membrane enzyme glycerol-3-phosphate acyltransferase esterifies an acyl-group to the sn-1 position of sn-glycerol 3-phosphate to form 1-acyl-sn-glycerol 3-phosphate (lysophosphatidic acid or LPA). The next three steps are localized to the endoplasmic reticulum membrane. The enzyme 1-acyl-sn-glycerol-3-phosphate acyltransferase converts LPA into phosphatidic acid (1,2-diacyl-sn-glycerol 3-phosphate) by esterifying an acyl-group to the sn-2 position of the glycerol backbone. Next, magnesium-dependent phosphatidate phosphatase catalyzes the conversion of phosphatidic acid into diacylglycerol. Last, the enzyme diacylglycerol O-acyltransferase synthesizes triacylglycerol from diacylglycerol and a fatty acyl-CoA.

## Proteins
Diacylglycerol O-acyltransferase 1 (Dgat1, Q9Z2A7); Glycerol-3-phosphate acyltransferase 1, mitochondrial (Gpam, Q61586); Phosphatidate phosphatase LPIN1 (Lpin1, Q91ZP3); 1-acyl-sn-glycerol-3-phosphate acyltransferase beta (Agpat2, Q8K3K7); Glycerol-3-phosphate dehydrogenase [NAD(+)], cytoplasmic (Gpd1, P13707)

## Metabolites
Coenzyme A; DG(21:0/13:0/0:0); Dihydroxyacetone phosphate; Glycerol 3-phosphate; Heneicosanoyl-CoA; Hydrogen Ion; Isopentadecanoyl-CoA; LPA(21:0/0:0); NAD; NADH; PA(21:0/13:0); Phosphate; TG(21:0/13:0/i-15:0); Tridecanoyl-CoA; Water

## Reactions
1. NADH + Dihydroxyacetone phosphate + Hydrogen Ion => NAD + Glycerol 3-phosphate; catalysed by Glycerol-3-phosphate dehydrogenase [NAD(+)], cytoplasmic (Gpd1)
2. Heneicosanoyl-CoA + Glycerol 3-phosphate => Coenzyme A + LPA(21:0/0:0); catalysed by Glycerol-3-phosphate acyltransferase 1, mitochondrial (Gpam)
3. Transport: LPA(21:0/0:0) [Mitochondrial Outer Membrane] => LPA(21:0/0:0) [Endoplasmic Reticulum Membrane]
4. LPA(21:0/0:0) + Tridecanoyl-CoA => Coenzyme A + PA(21:0/13:0); catalysed by 1-acyl-sn-glycerol-3-phosphate acyltransferase beta (Agpat2)
5. Water + PA(21:0/13:0) => Phosphate + DG(21:0/13:0/0:0); catalysed by Phosphatidate phosphatase LPIN1 (Lpin1)
6. Isopentadecanoyl-CoA + DG(21:0/13:0/0:0) => Coenzyme A + TG(21:0/13:0/i-15:0); catalysed by Diacylglycerol O-acyltransferase 1 (Dgat1)

## Linked pathways
Glycolysis via Dihydroxyacetone phosphate